(S)-propane-1,2-diol degradation in an organism or community that the file does not name
Subsystem of filtered-Reactions.tbl (DriesClose/Validation-PaRMMoSaHN), a genome-scale metabolic model of an organism or community that the file does not name. It holds 19 reactions and 7 genes.

- NAD + Ethanol ⇌ H+ + NADH + Acetaldehyde in the cytosol. Ethanol:NAD+ oxidoreductase (EC 1.1.1.1), encoded by BCPNCO_19285 or BCPNCO_19935.
- Phosphate + Propionyl-CoA ⇌ CoA + Propionyl phosphate in the cytosol. propanoyl-CoA:phosphate propanoyltransferase (EC 2.3.1.222), encoded by BCPNCO_08995.
- NAD + Glycerol ⇌ H+ + NADH + D-Glyceraldehyde in the cytosol. Glycerol:NAD+ oxidoreductase (EC 1.1.1.1), encoded by BCPNCO_19285 or BCPNCO_19935.
- NAD + Retinol ⇌ H+ + NADH + Retinal in the cytosol. Retinol:NAD+ oxidoreductase (EC 1.1.1.1), encoded by BCPNCO_19285 or BCPNCO_19935.
- H+ + NADH + Propanal ⇌ NAD + Optal in the cytosol. Propane-1,3-diol:NAD+ 1-oxidoreductase (EC 1.1.1.1), encoded by BCPNCO_19285 or BCPNCO_19415 or BCPNCO_19935.
- NAD + 2-phenylethanol ⇌ H+ + NADH + alpha-Tolualdehyde in the cytosol. Phenylethylalcohol:NAD+ oxidoreductase (EC 1.1.1.1), encoded by BCPNCO_19285 or BCPNCO_19935.
- H+ + ATP + Isobutyrate ⇌ ADP + 2-Methylpropionyl phosphate in the cytosol. ATP:branched-chain-fatty-acid 1-phosphotransferase (EC 2.7.2.7, 2.7.2.1, 2.7.2.15, 2.7.2.14), encoded by BCPNCO_08585 or BCPNCO_09000 or BCPNCO_15700.
- NAD + Tyrosol ⇌ H+ + NADH + 4-Hydroxyphenylacetaldehyde in the cytosol. 4-Hydroxyphenylethanol:NAD+ oxidoreductase (EC 1.1.1.1), encoded by BCPNCO_19285 or BCPNCO_19935.
- NAD + 5beta-Cholestane-3alpha,7alpha,26-triol ⇌ H+ + NADH + 3alpha,7alpha-Dihydroxy-5beta-cholestan-26-al in the cytosol. rxn03282 (EC 1.1.1.1), encoded by BCPNCO_19285 or BCPNCO_19935.
- NAD + 3,4-Dihydroxyphenylethyleneglycol ⇌ H+ + NADH + 3,4-Dihydroxymandelaldehyde in the cytosol. 3,4-Dihydroxyphenylethyleneglycol:NAD+ oxidoreductase (EC 1.1.1.1), encoded by BCPNCO_19285 or BCPNCO_19935.
- NAD + Isoamyl alcohol ⇌ H+ + NADH + 3-Methylbutanal in the cytosol. 3-Methylbutanol:NAD(P) oxidoreductase (EC 1.1.1.1), encoded by BCPNCO_19285 or BCPNCO_19935.
- NAD + 1-Naphthalenemethanol ⇌ H+ + NADH + 1-Naphthaldehyde in the cytosol. 1-hydroxymethylnaphthalene:NAD+ oxidoreductase (EC 1.1.1.1), encoded by BCPNCO_19285 or BCPNCO_19935.
- NAD + (2-Naphthyl)methanol ⇌ H+ + NADH + 2-Naphthaldehyde in the cytosol. (2-naphthyl)methanol:NAD+ oxidoreductase (EC 1.1.1.1), encoded by BCPNCO_19285 or BCPNCO_19935.
- H+ + NADH + Chloral hydrate → H2O + NAD + Trichloroethanol in the cytosol. Trichloroethanol:NAD+ oxidoreductase (EC 1.1.1.1), encoded by BCPNCO_19285 or BCPNCO_19935.
- H+ + NADH + Aldophosphamide ⇌ NAD + Alcophosphamide in the cytosol. alcophosphamide:NAD+ oxidoreductase (EC 1.1.1.1), encoded by BCPNCO_19285 or BCPNCO_19935.
- NAD + 2-Phenyl-1,3-propanediol monocarbamate ⇌ H+ + NADH + 3-Carbamoyl-2-phenylpropionaldehyde in the cytosol. 2-phenyl-1,3-propanediol monocarbamate:NAD+ oxidoreductase (EC 1.1.1.1), encoded by BCPNCO_19285 or BCPNCO_19935.
- NAD + 4-Hydroxy-5-phenyltetrahydro-1,3-oxazin-2-one ⇌ H+ + NADH + 5-Phenyl-1,3-oxazinane-2,4-dione in the cytosol. 4-hydroxy-5-phenyltetrahydro-1,3-oxazin-2-one:NAD+ oxidoreductase (EC 1.1.1.1), encoded by BCPNCO_19285 or BCPNCO_19935.
- NAD + trans-3-Chloro-2-propene-1-ol ⇌ H+ + NADH + 3-Chloroallyl aldehyde in the cytosol. trans-3-Chloro-2-propene-1-ol:NAD+ oxidoreductase (EC 1.1.1.1), encoded by BCPNCO_19285 or BCPNCO_19935.
- NAD + cis-3-Chloro-2-propene-1-ol ⇌ H+ + NADH + cis-3-Chloroallyl aldehyde in the cytosol. cis-3-Chloro-2-propene-1-ol:NAD+ oxidoreductase (EC 1.1.1.1), encoded by BCPNCO_19285 or BCPNCO_19935.